Steroid degradation - Klebsiella pneumoniae subsp. pneumoniae MGH 78578 (serotype K52)
KEGG pathway kpn00984
Organism: Klebsiella pneumoniae subsp. pneumoniae MGH 78578 (serotype K52) (Prokaryotes > Bacteria > Enterobacteria > Klebsiella)
Projected from a reference pathway through KEGG orthologs, so not all of it need apply to this organism.
Class: Metabolism > Xenobiotics biodegradation and metabolism

Reactions:
- 3-[(3aS,4S,5R,7aS)-5-Hydroxy-7a-methyl-1-oxooctahydro-1H-inden-4-yl]-3-oxopropanoyl-CoA => Acetyl-CoA + (3aS,4S,5R,7aS)-5-Hydroxy-7a-methyl-1-oxooctahydro-1H-indene-4-carboxyl-CoA. 3-[(3aS,4S,5R,7aS)-5-Hydroxy-7a-methyl-1-oxooctahydro-1H-inden-4-yl]-3-oxopropanoyl-CoA + CoA <=> (3aS,4S,5R,7aS)-5-Hydroxy-7a-methyl-1-oxooctahydro-1H-indene-4-carboxyl-CoA + Acetyl-CoA (R13479, EC 2.3.1.16). Catalysed by acetyl-CoA acyltransferase: yfcY (KPN_02724), fadA (KPN_04339).
- 9-Carboxy-6-methyl-3,7-dioxononanoyl-CoA => Acetyl-CoA + 7-Carboxy-4-methyl-5-oxoheptanoyl-CoA. 9-Carboxy-6-methyl-3,7-dioxononanoyl-CoA + CoA <=> 7-Carboxy-4-methyl-5-oxoheptanoyl-CoA + Acetyl-CoA (R13483, EC 2.3.1.16). Catalysed by acetyl-CoA acyltransferase: yfcY, fadA.
- 3,24-Dioxocholest-4-en-26-oyl-CoA => Propanoyl-CoA + 3-Oxochol-4-en-24-oyl-CoA. 3,24-Dioxocholest-4-en-26-oyl-CoA + CoA <=> 3-Oxochol-4-en-24-oyl-CoA + Propanoyl-CoA (R13467, EC 2.3.1.16). Catalysed by acetyl-CoA acyltransferase: yfcY, fadA.
- 3,22-Dioxochol-4-en-24-oyl-CoA => Acetyl-CoA + 3-Oxopregnene-20-carboxyl-CoA. 3,22-Dioxochol-4-en-24-oyl-CoA + CoA <=> 3-Oxopregnene-20-carboxyl-CoA + Acetyl-CoA (R13471, EC 2.3.1.16). Catalysed by acetyl-CoA acyltransferase: yfcY, fadA.
